Degradation of aromatic compounds - Bacillus atrophaeus
KEGG pathway bae01220
Organism: Bacillus atrophaeus (Prokaryotes > Bacteria > Bacilli > Bacillus)
Genes are placed on KEGG's reference pathway by orthology. The organism may not use every step.
Class: Pathway map

Microorganisms are known to be capable of degrading diverse chemical substances including man-made chemicals in the environment that are mostly aromatic compounds. This diagram illustrates combination patterns of reaction modules for biodegradation of aromatic compounds, consisting of three main types of ring dihydroxylation modules, followed by meta- or ortho-cleavage modules, together with an optional preprocessing module for converting methyl group to carboxyl group on the aromatic ring.

Reactions:
  Catechol => 2-Hydroxymuconate semialdehyde. Catechol + Oxygen <=> 2-Hydroxymuconate semialdehyde (R00816, EC 1.13.11.2). Catalysed by catechol 2,3-dioxygenase: BATR1942_01735.
  2-Hydroxymuconate <=> gamma-Oxalocrotonate (R03966, EC 5.3.2.6). Catalysed by 4-oxalocrotonate tautomerase: BATR1942_16735.
  4-Methylcatechol => 2-Hydroxy-5-methyl-cis,cis-muconic semialdehyde. 4-Methylcatechol + Oxygen <=> 2-Hydroxy-5-methyl-cis,cis-muconic semialdehyde (R05295, EC 1.13.11.2). Catalysed by catechol 2,3-dioxygenase: BATR1942_01735.
  2-Hydroxy-5-methyl-cis,cis-muconate <=> 2-Oxo-5-methyl-cis-muconate (R05389, EC 5.3.2.6). Catalysed by 4-oxalocrotonate tautomerase: BATR1942_16735.
  2,3-Dihydroxytoluene => 2-Hydroxy-6-keto-2,4-heptadienoate. 2,3-Dihydroxytoluene + Oxygen <=> 2-Hydroxy-6-keto-2,4-heptadienoate (R04089, EC 1.13.11.2). Catalysed by catechol 2,3-dioxygenase: BATR1942_01735.
  Phenol => 4-Hydroxybenzoate. 4-Hydroxybenzoate <=> Phenol + CO2 (R01238, EC 4.1.1.61). Catalysed by vanillate/4-hydroxybenzoate decarboxylase subunit C: BATR1942_20495; flavin prenyltransferase: BATR1942_20490; vanillate/4-hydroxybenzoate decarboxylase subunit D: BATR1942_20500.
  3-Vinylcatechol => 2-Hydroxy-6-oxoocta-2,4,7-trienoate. 3-Vinylcatechol + Oxygen <=> 2-Hydroxy-6-oxoocta-2,4,7-trienoate (R05404, EC 1.13.11.2). Catalysed by catechol 2,3-dioxygenase: BATR1942_01735.
  1-Hydroxymethylnaphthalene => 1-Naphthaldehyde. 1-Hydroxymethylnaphthalene + NAD+ <=> 1-Naphthaldehyde + NADH + H+ (R06917, EC 1.1.1.1). Catalysed by S-(hydroxymethyl)glutathione dehydrogenase / alcohol dehydrogenase: BATR1942_01965, BATR1942_20355.
  (2-Naphthyl)methanol => 2-Naphthaldehyde. (2-Naphthyl)methanol + NAD+ <=> 2-Naphthaldehyde + NADH + H+ (R06927, EC 1.1.1.1). Catalysed by S-(hydroxymethyl)glutathione dehydrogenase / alcohol dehydrogenase: BATR1942_01965, BATR1942_20355.
